One subsystem of AGORA 1.03 Enterobacter hormaechei YT3, a genome-scale metabolic model of Enterobacter hormaechei YT3: 202 reactions and 103 genes.

reaction | equation | compartment | EC | gene rule | PMID
Demand for ATP, Cytosolic | ATP + Water => ADP + proton + hydrogenphosphate | cytosol | - | - | -
DNA replication | => DNA replication | cytosol | - | g.31510.CDS.1594 and g.31510.CDS.1721 and (g.31510.CDS.1135 or g.31510.CDS.1716) and unknown gene and g.31510.CDS.3543 and g.31510.CDS.2008 and g.31510.CDS.1849 and g.31510.CDS.3141 and unknown genes and g.31510.CDS.3228 and g.31510.CDS.184 and g.31510.CDS.3263 and g.31510.CDS.1094 and unknown genes and g.31510.CDS.519 and unknown gene and g.31510.CDS.1448 and g.31510.CDS.1036 and unknown gene and g.31510.CDS.2623 and g.31510.CDS.290 | -
Protein biosynthesis | => Protein biosynthesis | cytosol | - | g.31510.CDS.2393 and unknown gene and g.31510.CDS.3408 and g.31510.CDS.672 and g.31510.CDS.1201 and g.31510.CDS.499 and g.31510.CDS.2684 and g.31510.CDS.3597 and g.31510.CDS.3359 and g.31510.CDS.3813 and g.31510.CDS.3629 and g.31510.CDS.3634 and g.31510.CDS.3554 and g.31510.CDS.10 and g.31510.CDS.1188 and g.31510.CDS.929 and g.31510.CDS.4383 and g.31510.CDS.3423 and g.31510.CDS.3536 and g.31510.CDS.2079 and g.31510.CDS.3471 and g.31510.CDS.3122 and g.31510.CDS.4104 and g.31510.CDS.896 and g.31510.CDS.59 and g.31510.CDS.170 and g.31510.CDS.963 and g.31510.CDS.3305 and g.31510.CDS.3584 and g.31510.CDS.2916 and g.31510.CDS.3758 and g.31510.CDS.1268 and g.31510.CDS.297 and g.31510.CDS.3386 and g.31510.CDS.2603 and g.31510.CDS.3607 and g.31510.CDS.2596 and g.31510.CDS.3040 and g.31510.CDS.3024 and g.31510.CDS.3796 and g.31510.CDS.1101 and g.31510.CDS.3871 and g.31510.CDS.3497 and g.31510.CDS.115 and g.31510.CDS.3441 and g.31510.CDS.3098 and g.31510.CDS.2856 and g.31510.CDS.3367 and g.31510.CDS.3247 and g.31510.CDS.3006 and g.31510.CDS.2017 and g.31510.CDS.3071 and g.31510.CDS.3753 and g.31510.CDS.3491 and g.31510.CDS.3661 and g.31510.CDS.3540 and g.31510.CDS.979 and g.31510.CDS.846 and g.31510.CDS.2756 and g.31510.CDS.3911 and g.31510.CDS.2945 and g.31510.CDS.3589 and g.31510.CDS.3378 and (g.31510.CDS.3690 or g.31510.CDS.246) and g.31510.CDS.984 and g.31510.CDS.3193 and g.31510.CDS.3044 and g.31510.CDS.3175 and g.31510.CDS.541 and g.31510.CDS.3394 and unknown gene and g.31510.CDS.2220 and g.31510.CDS.1703 and g.31510.CDS.3117 and g.31510.CDS.410 and g.31510.CDS.3725 and g.31510.CDS.3950 | -
RNA transcription | => RNA transcription | cytosol | - | g.31510.CDS.1002 and g.31510.CDS.1627 and g.31510.CDS.3539 and unknown gene and g.31510.CDS.3022 and g.31510.CDS.1681 and unknown gene and g.31510.CDS.3985 and g.31510.CDS.2924 and unknown gene and g.31510.CDS.3431 and g.31510.CDS.3953 and g.31510.CDS.3127 | -
Boundary reactions, cytosol, leaves the system: 2-(Hydroxymethyl)phenol; 5-deoxyribose; 5-Methylthio-D-ribose; 5-Deoxyadenosine; L-homocysteine.
Boundary reactions, cytosol, both ways: 4,5-dihydroxy-2,3-pentanedione; Produced biomass.
Boundary reactions, extracellular space, both ways: (S)-propane-1,2-diol; meso-2,6-Diaminoheptanedioate; 2-Dehydro-3-deoxy-D-gluconate; (3,4-dihydroxyphenyl)acetate; L-dopa; 3-Hydroxyphenylacetate; 3-methyl-2-oxopentanoate; 4-Aminobenzoate; 4-hydroxybenzoate; (4-hydroxyphenyl)acetaldehyde; 5-hydroxy-L-tryptophan; L-cysteate(1-); acetate; acetaldehyde; N-acetyl-D-glucosamine; (R)-Acetoin; Adenosine; Adenosylcobalamin; 2-Oxoglutarate; D-alanine; L-alanine; L-alanyl-L-aspartate; L-alanyl-L-glutamine; L-alanyl-L-glutamate; L-alanylglycine; L-alanyl-L-histidine; L-alanyl-L-leucine; L-alanyl-L-threonine; Allantoin; L-arabinose; Arbutin; L-argininium(1+); L-asparagine; arsenite; arsenate; L-aspartate(1-); R R 2 3 Butanediol; butanesulfonate; calcium(2+); Cob(I)alamin; Cob(II)alamin; Cadmium; cellobiose; L-cysteinylglycine; Choline; Citrate; Chloride; carbon dioxide; Co2+; cytosine; Cu2+; L-cysteine; Cytidine; 2-deoxyadenosine; Deoxycytidine; Deoxyguanosine; Diacetyl; Deoxyinosine; dopaminium(1+); 2-deoxy-D-ribose; Deoxyuridine; ethanesulfonate; ethanol; Fe2+; Fe3+; Ferrichrome; Folate; Formate; D-Fructose; L-Fucose 1-phosphate; Fumarate; D-Glucose 6-phosphate; D-Galactose; D-Galactarate; D-Galactonate; galactitol; D-Galacturonate; D-Glucosamine; glycolaldehyde; D-glucose; D-gluconate; D-glucarate(2-); D-glucuronate; L-glutamine; L-glutamate(1-); Glycine; Glycyl-L-asparagine; Glycyl-L-aspartate; glycine betaine; Glycerol; Glycerol 3-phosphate; Gly-Cys; Glycyl-L-glutamine; Glycyl-L-glutamate; Glycylleucine; Glycyl-L-methionine; Glycylphenylalanine; Glycylproline; Glycyl-L-tyrosine; Guanosine; Reduced glutathione; Guanine; proton; Hydrogen; Water; Hydrogen sulfide; Hexadecanoate (n-C16:0); hexanesulfonate; Hg2+; L-histidine; histamium; Hypoxanthine; L-isoleucine; Inosine; Isethionic acid; potassium; (R)-lactate; (S)-lactate; Lactose; L-leucine; L-lysinium(1+); L-Lyxose; (S)-malate(2-); Maltose; Maltohexaose; maltotriose; D-Mannose; D-Mannose 6-phosphate; Melibiose; D-Methionine; L-methionine; L-methionyl-L-alanine; L-methionine-R-sulfoxide; L-Methionine Sulfoxide; magnesium; Mn2+; D-Mannitol; 3-(n-Morpholino)Propanesulfonic Acid; methanesulfonate; Sodium; Nicotinate; Ammonium; nickel; NMN; Nitrite; Nitrate; O2; octadecanoate (n-C18:0); Ornithine; phenylacetate.
Boundary reactions, extracellular space, both ways: Lead; L-phenylalanine; hydrogenphosphate; (R)-Pantothenate; propionate; Diphosphate; Phenylpropanoate; L-proline; Putrescine; Pyridoxamine; Pyridoxal; Pyridoxine; Raffinose; D-ribose; L-Rhamnose; Salicin; D-glucitol; D-serine; L-serine; sulfate; Spermidine; serotonin(1+); Succinate; Sucrose; sulfoacetate; Taurine; Thiamin; L-threonine; Thymidine; Trehalose; L-tryptophan; tryptaminium; thiosulfate(2-); tetradecanoate (n-C14:0); tyraminium; L-tyrosine; uracil; Uridine; L-valine; aldehydo-D-xylose; Zinc.

Genes: g.31510.CDS.1594, g.31510.CDS.1721, g.31510.CDS.1135, g.31510.CDS.1716, g.31510.CDS.3543, g.31510.CDS.2008, g.31510.CDS.1849, g.31510.CDS.3141, g.31510.CDS.3228, g.31510.CDS.184, g.31510.CDS.3263, g.31510.CDS.1094, g.31510.CDS.519, g.31510.CDS.1448, g.31510.CDS.1036, g.31510.CDS.2623, g.31510.CDS.290, g.31510.CDS.2393, g.31510.CDS.3408, g.31510.CDS.672, g.31510.CDS.1201, g.31510.CDS.499, g.31510.CDS.2684, g.31510.CDS.3597, g.31510.CDS.3359, g.31510.CDS.3813, g.31510.CDS.3629, g.31510.CDS.3634, g.31510.CDS.3554, g.31510.CDS.10, g.31510.CDS.1188, g.31510.CDS.929, g.31510.CDS.4383, g.31510.CDS.3423, g.31510.CDS.3536, g.31510.CDS.2079, g.31510.CDS.3471, g.31510.CDS.3122, g.31510.CDS.4104, g.31510.CDS.896, g.31510.CDS.59, g.31510.CDS.170, g.31510.CDS.963, g.31510.CDS.3305, g.31510.CDS.3584, g.31510.CDS.2916, g.31510.CDS.3758, g.31510.CDS.1268, g.31510.CDS.297, g.31510.CDS.3386, g.31510.CDS.2603, g.31510.CDS.3607, g.31510.CDS.2596, g.31510.CDS.3040, g.31510.CDS.3024, g.31510.CDS.3796, g.31510.CDS.1101, g.31510.CDS.3871, g.31510.CDS.3497, g.31510.CDS.115, g.31510.CDS.3441, g.31510.CDS.3098, g.31510.CDS.2856, g.31510.CDS.3367, g.31510.CDS.3247, g.31510.CDS.3006, g.31510.CDS.2017, g.31510.CDS.3071, g.31510.CDS.3753, g.31510.CDS.3491, g.31510.CDS.3661, g.31510.CDS.3540, g.31510.CDS.979, g.31510.CDS.846, g.31510.CDS.2756, g.31510.CDS.3911, g.31510.CDS.2945, g.31510.CDS.3589, g.31510.CDS.3378, g.31510.CDS.3690, g.31510.CDS.246, g.31510.CDS.984, g.31510.CDS.3193, g.31510.CDS.3044, g.31510.CDS.3175, g.31510.CDS.541, g.31510.CDS.3394, g.31510.CDS.2220, g.31510.CDS.1703, g.31510.CDS.3117, g.31510.CDS.410, g.31510.CDS.3725, g.31510.CDS.3950, g.31510.CDS.1002, g.31510.CDS.1627, g.31510.CDS.3539, g.31510.CDS.3022, g.31510.CDS.1681, g.31510.CDS.3985, g.31510.CDS.2924, g.31510.CDS.3431, g.31510.CDS.3953, g.31510.CDS.3127

Subsystem: Exchange/demand reaction